One subsystem of AGORA2 Staphylococcus epidermidis NIH05005, a genome-scale metabolic model of Staphylococcus epidermidis NIH05005, version 2.01: 23 reactions and 15 genes.

- 2 ATP + L-glutamine + H2O + Bicarbonate → 2 ADP + Carbamoyl phosphate + L-glutamate + 2 H+ + phosphate in the cytosol. Carbamoyl-Phosphate Synthase (Glutamine-Hydrolysing) (EC 6.3.5.5), encoded by 979220.3.902_1.peg or 979220.3.903_4.peg.
- L-aspartate + Carbamoyl phosphate → N-Carbamoyl-L-aspartate + H+ + phosphate in the cytosol. aspartate carbamoyltransferase (EC 2.1.3.2), encoded by 979220.3.905_5.peg.
- (S)-dihydroorotate + H2O ⇌ N-Carbamoyl-L-aspartate + H+ in the cytosol. Dihydroorotase (EC 3.5.2.3), encoded by 979220.3.904_6.peg.
- ATP + L-glutamine + H2O + UTP → ADP + CTP + L-glutamate + 2 H+ + phosphate in the cytosol. CTP Synthase (Glutamine) (EC 6.3.4.2), encoded by 979220.3.1814_19.peg.
- (S)-dihydroorotate + Ubiquinone-8 → Orotate + Ubiquinol-8 in the cytosol. dihydoorotic acid dehydrogenase (quinone8) (EC 1.3.5.2), encoded by 979220.3.1019_7.peg.
- Orotate + 5-Phospho-alpha-D-ribose 1-diphosphate → Orotidine 5-phosphate + Diphosphate in the cytosol. Orotidine-5-phosphate pyrophosphate phosphoribosyltransferase (EC 2.4.2.10), encoded by 979220.3.900_13.peg.
- H+ + Orotidine 5-phosphate → CO2 + UMP in the cytosol. Orotidine-5-Phosphate Decarboxylase (EC 4.1.1.23), encoded by 979220.3.901_14.peg.
- (S)-dihydroorotate + Menaquinone 8 → Menaquinol 8 + Orotate in the cytosol. dihydroorotic acid (menaquinone-8) (EC 1.3.5.2), encoded by 979220.3.1019_7.peg.
- ATP + Uridine → ADP + H+ + UMP in the cytosol. Uridine Kinase (ATP:Uridine) (EC 2.7.1.213, 2.7.1.48), encoded by HMPREF9974_RS08495 or udk.
- Cytidine + dCTP → CMP + dCDP + H+ in the cytosol. cytidine kinase (dCTP:Cytidine) (EC 2.7.1.48), encoded by HMPREF9974_RS08495.
- Cytidine + dUTP → CMP + dUDP + H+ in the cytosol. cytidine kinase (dUTP:Cytidine) (EC 2.7.1.48), encoded by HMPREF9974_RS08495.
- Cytidine + dATP → CMP + dADP + H+ in the cytosol. cytidine kinase (dATP:Cytidine) (EC 2.7.1.48), encoded by HMPREF9974_RS08495.
- Cytidine + dGTP → CMP + dGDP + H+ in the cytosol. cytidine kinase (dGTP:Cytidine) (EC 2.7.1.48), encoded by HMPREF9974_RS08495.
- Cytidine + dTTP → CMP + dTDP + H+ in the cytosol. cytidine kinase (dTTP:Cytidine) (EC 2.7.1.48), encoded by HMPREF9974_RS08495.
- GTP + Uridine → GDP + H+ + UMP in the cytosol. uridine kinase (GTP:Uridine) (EC 2.7.1.48), encoded by HMPREF9974_RS08495 or udk.
- ITP(3-) + Uridine → H+ + IDP(3-) + UMP in the cytosol. uridine kinase (ITP:Uridine) (EC 2.7.1.48), encoded by HMPREF9974_RS08495 or udk.
- Uridine + UTP → H+ + UDP + UMP in the cytosol. uridine kinase (UTP:Uridine) (EC 2.7.1.48), encoded by HMPREF9974_RS08495.
- dCTP + Uridine → dCDP + H+ + UMP in the cytosol. uridine kinase (dCTP:Uridine) (EC 2.7.1.48), encoded by HMPREF9974_RS08495.
- dUTP + Uridine → dUDP + H+ + UMP in the cytosol. uridine kinase (dUTP:Uridine) (EC 2.7.1.48), encoded by HMPREF9974_RS08495.
- dATP + Uridine → dADP + H+ + UMP in the cytosol. uridine kinase (dATP:Uridine) (EC 2.7.1.48), encoded by HMPREF9974_RS08495.
- dGTP + Uridine → dGDP + H+ + UMP in the cytosol. uridine kinase (dGTP:Uridine) (EC 2.7.1.48), encoded by HMPREF9974_RS08495.
- dTTP + Uridine → dTDP + H+ + UMP in the cytosol. uridine kinase (dTTP:Uridine) (EC 2.7.1.48), encoded by HMPREF9974_RS08495.
- alpha-D-Ribose 5-phosphate + uracil ⇌ H2O + Pseudouridine 5-phosphate in the cytosol. yUMP synthetase (EC 4.2.1.70), encoded by (HMPREF9974_RS05475 and HMPREF9974_RS07615) or unknown genes and HMPREF9974_RS09055 and HMPREF9974_RS07255 and HMPREF9974_RS03305 and unknown gene).

Genes: 979220.3.905_5.peg, 979220.3.902_1.peg, 979220.3.903_4.peg, 979220.3.1814_19.peg, 979220.3.1019_7.peg, 979220.3.904_6.peg, 979220.3.901_14.peg, 979220.3.900_13.peg, HMPREF9974_RS08495, udk, HMPREF9974_RS05475, HMPREF9974_RS07615, HMPREF9974_RS09055, HMPREF9974_RS07255, HMPREF9974_RS03305

Subsystem: Pyrimidine synthesis